One subsystem of Path2Models BMID000000141146, a genome-scale metabolic model of Mycoplasma fermentans (strain JER): 13 reactions and 12 genes.
The model assigns no subsystems; reactions are grouped by the KEGG pathway of their KEGG reaction, so a group may be only a fragment of its pathway. Arrows are two-way because the pipeline did not curate directions.

1. ATP:alpha-D-glucose 6-phosphotransferase, EC 2.7.1.1, 2.7.1.2
   H(+) + alpha-D-glucose 6-phosphate(2-) + ADP <-> ATP + alpha-D-glucose  (intracellular)
   Genes: MFE_08210
   KEGG R01786

2. alpha-D-Glucose 6-phosphate phosphohydrolase, EC 3.1.3.9
   H2O + alpha-D-glucose 6-phosphate(2-) <-> phosphate + alpha-D-glucose  (intracellular)
   Genes: MFE_08210
   KEGG R01788

3. UTP:alpha-D-glucose-1-phosphate uridylyltransferase, EC 2.7.7.9
   H(+) + diphosphate(3-) + UDP-D-glucose(2-) <-> H(+) + UTP (3-) + alpha-D-glucose 1-phosphate(2-)  (intracellular)
   Genes: MFE_05250 or MetaCyc_GI6C_524_MONOMER
   KEGG R00289

4. UDP-glucose:alpha-D-galactose-1-phosphate uridylyltransferase, EC 2.7.7.12
   alpha-D-galactose 1-phosphate(2-) + UDP-D-glucose(2-) <-> alpha-D-glucose 1-phosphate(2-) + UDP-alpha-D-galactose  (intracellular)
   KEGG R00955

5. alpha-D-Glucose 1-phosphate 1,6-phosphomutase, EC 5.4.2.10, 5.4.2.2, 5.4.2.5, 5.4.2.6, 5.4.2.8
   alpha-D-glucose 6-phosphate(2-) <-> alpha-D-glucose 1-phosphate(2-)  (intracellular)
   Genes: MetaCyc_GI6C_199_MONOMER
   KEGG R00959

6. UDP-glucose 4-epimerase, EC 5.1.3.2
   UDP-D-glucose(2-) <-> UDP-alpha-D-galactose  (intracellular)
   Genes: MFE_00490 or MetaCyc_GI6C_48_MONOMER
   KEGG R00291

7. UTP:D-Tagatose 6-phosphate 1-phosphotransferase, EC 2.7.1.11
   2 H(+) + D-tagatose 1,6-bisphosphate + UDP <-> UTP (3-) + D-tagatofuranose 6-phosphate(2-)  (intracellular)
   Genes: MFE_03980
   KEGG R03238

8. ATP:D-tagatose-6-phosphate 1-phosphotransferase, EC 2.7.1.11, 2.7.1.144, 2.7.1.145, 2.7.1.56
   H(+) + D-tagatose 1,6-bisphosphate + ADP <-> ATP + D-tagatofuranose 6-phosphate(2-)  (intracellular)
   Genes: MFE_03980
   KEGG R03236

9. CTP:D-Tagatose 6-phosphate 1-phosphotransferase, EC 2.7.1.11
   2 H(+) + D-tagatose 1,6-bisphosphate + CDP <-> CTP(3-) + D-tagatofuranose 6-phosphate(2-)  (intracellular)
   Genes: MFE_03980
   KEGG R03237

10. ITP:D-Tagatose 6-phosphate 1-phosphotransferase, EC 2.7.1.11
   2 H(+) + D-tagatose 1,6-bisphosphate + IDP <-> ITP(3-) + D-tagatofuranose 6-phosphate(2-)  (intracellular)
   Genes: MFE_03980
   KEGG R03239

11. Protein-N(pai)-phosphohistidine:N-Acetyl-D-galactosamine N(pai)-phosphotransferase, EC 2.7.1.69
   2 H(+) + Protein histidine + N-acetyl-D-galactosamine 6-phosphate <-> N-acetyl-D-galactosamine + Protein N(pi)-phospho-L-histidine  (intracellular)
   Genes: MFE_04700 or MFE_04710 or MFE_04720 or MFE_04730
   KEGG R08366

12. Protein-N(pai)-phosphohistidine:D-Galactosamine N(pai)-phosphotransferase, EC 2.7.1.69
   2 H(+) + D-galactosamine 6-phosphate + Protein histidine <-> Protein N(pi)-phospho-L-histidine + D-Chondrosamine  (intracellular)
   Genes: MFE_04730
   KEGG R08367

13. N-acetyl-D-galactosamine 6-phosphate amidohydrolase, EC 3.5.1.25
   H2O + N-acetyl-D-galactosamine 6-phosphate <-> acetate + D-galactosamine 6-phosphate  (intracellular)
   Genes: MetaCyc_GI6C_382_MONOMER
   KEGG R05168

Subsystem: Galactose metabolism